Path2Models BMID000000142209: Riboflavin metabolism
Organism: Shimwellia blattae (strain ATCC 29907 / DSM 4481 / JCM 1650 / NBRC 105725 / CDC 9005-74)
12 reactions and 10 genes.
The model assigns no subsystems; reactions are grouped by the KEGG pathway of their KEGG reaction, so a group may be only a fragment of its pathway. Arrows are two-way because the pipeline did not curate directions.

reaction | equation | compartment | EC | gene rule | PMID
ATP:FMN adenylyltransferase | H(+) + ATP + flavin mononucleotide ⇌ diphosphate(3-) + FAD | intracellular | 2.7.7.2 | EBL_c33330 | -
GTP 7,8-8,9-dihydrolase (diphosphate-forming) | 3 H2O + GTP ⇌ 2 H(+) + diphosphate(3-) + formate + 2,5-diamino-4-hydroxy-6-(5-phosphonatoribosylamino)pyrimidine(3-) | intracellular | 3.5.4.25 | EBL_c16250 | -
2,5-Diamino-6-hydroxy-4-(5-phosphoribosylamino)-pyrimidine 2-aminohydrolase | H(+) + H2O + 2,5-diamino-4-hydroxy-6-(5-phosphonatoribosylamino)pyrimidine(3-) ⇌ NH4(+) + 5-amino-6-(5-phospho-D-ribosylamino)uracil | intracellular | 3.5.4.26 | EBL_c29080 | -
5-amino-6-(5-phosphoribitylamino)uracil:NADP+ 1'-oxidoreductase | H(+) + 5-amino-6-(5-phospho-D-ribosylamino)uracil + NADPH ⇌ 5-amino-6-(5-phospho-D-ribitylamino)uracil + NADP(+) | intracellular | 1.1.1.193 | EBL_c29080 | -
FMNH2:NADP+ oxidoreductase | 2 H(+) + flavin mononucleotide + NADPH ⇌ FMNH2 + NADP(+) | intracellular | 1.5.1.-, 1.5.1.29, 1.5.1.38, 1.5.1.39 | EBL_c29520 or EBL_c37480 | -
FMNH2:NAD+ oxidoreductase | 2 H(+) + NADH(2-) + flavin mononucleotide ⇌ FMNH2 + NAD(+) | intracellular | 1.5.1.-, 1.5.1.29, 1.5.1.39, 1.5.1.41, 1.5.1.42 | EBL_c37480 or EBL_c29520 | -
D-ribulose 5-phosphate formate-lyase (L-3,4-dihydroxybutan-2-one 4-phosphate-forming) | H(+) + 1-deoxy-L-glycero-tetrulose 4-phosphate + formate ⇌ D-ribulose 5-phosphate(2-) | intracellular | 4.1.99.12 | EBL_c05470 | -
riboflavin-5-phosphate phosphohydrolase (acid optimum) | H2O + flavin mononucleotide ⇌ riboflavin + phosphate | intracellular | 3.1.3.-, 3.1.3.2 | EBL_c26960 or EBL_c36600 | -
ATP:riboflavin 5'-phosphotransferase | H(+) + flavin mononucleotide + ADP ⇌ riboflavin + ATP | intracellular | 2.7.1.26 | EBL_c33330 | -
6,7-Dimethyl-8-(1-D-ribityl)lumazine:6,7-dimethyl-8-(1-D-ribityl)lumazine 2,3-butanediyltransferase | H(+) + riboflavin + 5-amino-6-(D-ribitylamino)uracil ⇌ H(+) + 2 6,7-dimethyl-8-(1-D-ribityl)lumazine | intracellular | 2.5.1.9 | EBL_c23000 | -
5-amino-6-(D-ribitylamino)uracil butanedionetransferase | H(+) + 6,7-dimethyl-8-(1-D-ribityl)lumazine + 2 H2O + phosphate ⇌ H(+) + 1-deoxy-L-glycero-tetrulose 4-phosphate + 5-amino-6-(D-ribitylamino)uracil | intracellular | 2.5.1.78, 2.5.1.9 | EBL_c29070 | -
CTP:riboflavin 5'-phosphotransferase | H(+) + CDP + flavin mononucleotide ⇌ riboflavin + CTP(3-) | intracellular | 2.7.1.161 | EBL_c33330 | -